# beta-Lactam resistance - Bacillus anthracis A16
KEGG pathway bant01501
Organism: Bacillus anthracis A16 (Prokaryotes > Bacteria > Bacilli > Bacillus)
Derived from the reference map by orthology, which does not show that the pathway is active here.
Only part of this genome's gene assignments is listed here.
Class: Human Diseases > Drug resistance: antimicrobial

[Interactions and regulation (reference wiring, genes placed by orthology)]
A16_25350 [penP] inhibits beta-Lactam antibiotics.
beta-Lactam antibiotics inhibits A16_23780 [mrcA] and A16_19930 [abcA].
beta-Lactam antibiotics indirectly activates A16_02130 [oppA] group (A16_02130 [oppA], A16_02180 [oppA], A16_12400 [oppA], A16_19050 [oppA], A16_20770 [oppA], A16_28810 [oppA], A16_36480 [oppA], A16_36490 [oppA], A16_36510 [oppA], A16_60915 [oppA], A16_12410 [oppB], A16_12420 [oppC], A16_12430 [oppD], A16_57985 [oppF]).
beta-Lactam antibiotics activates A16_11410 [blaR1].
A16_11410 [blaR1] inhibits A16_11400 [blaI].
A16_11400 [blaI] represses expression of A16_25350 [penP].
A16_35120 [bla2] inhibits beta-Lactam antibiotics.

[Genes]
A16_11400: BlaI family transcriptional regulator, penicillinase repressor [K02171]
A16_11410: bla regulator protein blaR1 [K02172]
A16_23780: penicillin-binding protein [K05366; EC 2.4.99.28, 3.4.16.4]
A16_57985: peptide ABC transporter ATP-binding protein [K10823]
A16_02130: peptide ABC transporter substrate-binding protein [K15580]
A16_02180: peptide ABC transporter substrate-binding protein [K15580]
A16_12400: peptide ABC transporter substrate-binding protein [K15580]
A16_19050: peptide ABC transporter substrate-binding protein [K15580]
A16_20770: peptide ABC transporter substrate-binding protein [K15580]
A16_28810: peptide ABC transporter substrate-binding protein [K15580]
A16_36480: peptide ABC transporter substrate-binding protein [K15580]
A16_36490: peptide ABC transporter substrate-binding protein [K15580]
A16_36510: peptide ABC transporter substrate-binding protein [K15580]
A16_60915: peptide ABC transporter substrate-binding protein [K15580]
A16_12410: peptide ABC transporter permease [K15581]
A16_12420: peptide ABC transporter permease [K15582]
A16_12430: peptide ABC transporter ATP-binding protein [K15583]
A16_25350: beta-lactamase class A [K17836; EC 3.5.2.6]
A16_35120: metallo-beta-lactamase class B [K17837; EC 3.5.2.6]
A16_19930: multidrug ABC transporter permease [K18104; EC 7.6.2.2]

[Modules complete in this genome]
beta-Lactam resistance, Bla system (M00627)
